toxoflavin biosynthesis in Ectocarpus
Subsystem of phaeogem Ectocarpus sp3 FEMALE, a genome-scale metabolic model of Ectocarpus. It holds 4 reactions and 9 genes.

1. GTP 7,8-8,9-dihydrolase (pyrophosphate-forming) (GTP-CYCLOHYDRO-II-RXN)
   4 H2O + GTP -> 3 H+ + 2 phosphate + 2,5-diamino-6-(5-phospho-D-ribosylamino)pyrimidin-4(3H)-one + formate  (cytosol)
   Genes: (Ecto_sp3_F_contig416_11066_1) or (Ecto_sp3_F_contig2845_8453_1) or (Ecto_sp3_F_contig63_14341_1) or (Ecto_sp3_F_contig12056_1671_1 and Ecto_sp3_F_contig13896_2865_1) or (Ecto_sp3_F_contig478_12130_1) or (Ecto_sp3_F_contig13896_2864_1)

2. 2,5-Diamino-6-hydroxy-4-(5-phosphoribosylamino)-pyrimidine (RIBOFLAVINSYNDEAM-RXN)
   H+ + H2O + 2,5-diamino-6-(5-phospho-D-ribosylamino)pyrimidin-4(3H)-one -> 5-amino-6-(5-phospho-D-ribosylamino)uracil + ammonium  (cytosol)
   Genes: (Ecto_sp3_F_contig2845_8453_1) or (Ecto_sp3_F_contig12056_1671_1 and Ecto_sp3_F_contig13896_2865_1) or (Ecto_sp3_F_contig13896_2864_1)

3. 5-amino-6-(5-phosphoribitylamino)uracil:NADP+ 1'-oxidoreductase (RIBOFLAVINSYNREDUC-RXN)
   5-amino-6-(5-phospho-D-ribosylamino)uracil + NADPH + H+ -> 5-amino-6-(5-phospho-D-ribitylamino)uracil + NADP+  (cytosol)
   Genes: (Ecto_sp3_F_contig2845_8453_1) or (Ecto_sp3_F_contig12056_1671_1 and Ecto_sp3_F_contig13896_2865_1) or (Ecto_sp3_F_contig7426_15573_1) or (Ecto_sp3_F_contig13896_2864_1)

4. pyrimidine phosphatase (RIBOPHOSPHAT-RXN)
   5-amino-6-(5-phospho-D-ribitylamino)uracil + H2O -> 5-amino-6-(D-ribitylamino)uracil + phosphate  (cytosol)
   Genes: Ecto_sp3_F_contig16989_4595_1

Genes: Ecto_sp3_F_contig416_11066_1, Ecto_sp3_F_contig2845_8453_1, Ecto_sp3_F_contig63_14341_1, Ecto_sp3_F_contig12056_1671_1, Ecto_sp3_F_contig13896_2865_1, Ecto_sp3_F_contig478_12130_1, Ecto_sp3_F_contig13896_2864_1, Ecto_sp3_F_contig7426_15573_1, Ecto_sp3_F_contig16989_4595_1